Reactions with no subsystem in an organism or community that the file does not name (part 5 of 106)
Subsystem of modelKMX_SOD (edkerk/pcSecYeastSpecies), a genome-scale metabolic model of an organism or community that the file does not name. It holds 17127 reactions and 738 genes.

883. Xylitol:NADP+ oxidoreductase
   H+ + NADPH + D-xylose -> NADP(+) + xylitol  (cytoplasm)
   Genes: KLMA_10683

884. 2-Oxopropanal:NADP+ oxidoreductase
   H2O + NADP(+) + methylglyoxal -> 2 H+ + pyruvate + NADPH  (cytoplasm)
   Genes: KLMA_60481

885. pyruvate:thiamin diphosphate acetaldehydetransferase (decarboxylating)
   pyruvate + TDP -> 2-(alpha-hydroxyethyl)thiamine diphosphate + CO2 + H+  (cytoplasm)
   Genes: KLMA_30148

886. pyruvate:thiamin diphosphate acetaldehydetransferase (decarboxylating)
   pyruvate + TDP -> 2-(alpha-hydroxyethyl)thiamine diphosphate + CO2 + H+  (cytoplasm)
   Genes: KLMA_60075

887. Pyruvate:carbon-dioxide ligase (ADP-forming)
   pyruvate + ATP + bicarbonate -> H+ + ADP + oxaloacetate + phosphate  (cytoplasm)
   Genes: KLMA_10253

888. (S)-malate:NAD+ oxidoreductase
   H+ + oxaloacetate + NADH -> NAD + (S)-malate  (cytoplasm)
   Genes: KLMA_60167

889. (S)-malate:NAD+ oxidoreductase
   NAD + (S)-malate -> H+ + oxaloacetate + NADH  (cytoplasm)
   Genes: KLMA_40391

890. (S)-malate:NAD+ oxidoreductase
   H+ + oxaloacetate + NADH -> NAD + (S)-malate  (cytoplasm)
   Genes: KLMA_40391

891. (S)-malate:NAD+ oxidoreductase
   NAD + (S)-malate -> H+ + oxaloacetate + NADH  (cytoplasm)
   Genes: KLMA_40055

892. (S)-malate:NAD+ oxidoreductase
   H+ + oxaloacetate + NADH -> NAD + (S)-malate  (cytoplasm)
   Genes: KLMA_40055

893. oxaloacetate carboxy-lyase (pyruvate-forming)
   H+ + oxaloacetate -> CO2 + pyruvate  (cytoplasm)
   Genes: KLMA_60335

894. L-Alanine:glyoxylate aminotransferase
   pyruvate + L-glycine -> glyoxylate + L-alanine  (cytoplasm)
   Genes: KLMA_20304

895. L-Alanine:glyoxylate aminotransferase
   glyoxylate + L-alanine -> pyruvate + L-glycine  (cytoplasm)
   Genes: KLMA_20304

896. glycine synthase;
   NAD + L-glycine + THF -> CO2 + 2 H+ + NADH + ammonium + 5,10-methylenetetrahydrofolate  (cytoplasm)
   Genes: KLMA_50231

897. 5,10-Methylenetetrahydrofolate:dUMP C-methyltransferase
   2 H+ + 5,10-methylenetetrahydrofolate + dUMP -> dTMP + dihydrofolic acid  (cytoplasm)
   Genes: KLMA_10414

898. 5,6,7,8-tetrahydrofolate:NAD+ oxidoreductase
   3 H+ + NADH + dihydrofolic acid -> NAD + THF  (cytoplasm)
   Genes: KLMA_20779

899. glycine synthase;
   NAD + L-glycine + THF -> CO2 + 2 H+ + NADH + ammonium + 5,10-methylenetetrahydrofolate  (cytoplasm)
   Genes: KLMA_50333

900. 5,10-Methylenetetrahydrofolate:glycine hydroxymethyltransferase
   2 H+ + H2O + 5,10-methylenetetrahydrofolate + L-glycine -> THF + L-serine  (cytoplasm)
   Genes: KLMA_50050

901. Palmitoyl-CoA:L-serine C-palmitoyltransferase (decarboxylating)
   palmitoyl-CoA + L-serine -> CO2 + CoA + 3-ketosphinganine  (cytoplasm)
   Genes: KLMA_10498

902. Sphinganine:NADP+ 3-oxidoreductase
   H+ + NADPH + 3-ketosphinganine -> NADP(+) + sphinganine  (cytoplasm)
   Genes: KLMA_50073

903. H+[c]+NADPH[c]+oxygen[c]+trimethylamine[c]<=>H2O[c]+NADP(+)[c]+trimethylamine N-oxide[c]
   H2O + NADP(+) + trimethylamine N-oxide -> H+ + NADPH + oxygen + trimethylamine  (cytoplasm)
   Genes: KLMA_10464

904. H+[c]+NADPH[c]+oxygen[c]+trimethylamine[c]<=>H2O[c]+NADP(+)[c]+trimethylamine N-oxide[c]
   H+ + NADPH + oxygen + trimethylamine -> H2O + NADP(+) + trimethylamine N-oxide  (cytoplasm)
   Genes: KLMA_10464

905. H+[c]+NADPH[c]+oxygen[c]+trimethylamine[c]<=>H2O[c]+NADP(+)[c]+trimethylamine N-oxide[c]
   H2O + NADP(+) + trimethylamine N-oxide -> H+ + NADPH + oxygen + trimethylamine  (cytoplasm)
   Genes: KLMA_20781

906. H+[c]+NADPH[c]+oxygen[c]+trimethylamine[c]<=>H2O[c]+NADP(+)[c]+trimethylamine N-oxide[c]
   H+ + NADPH + oxygen + trimethylamine -> H2O + NADP(+) + trimethylamine N-oxide  (cytoplasm)
   Genes: KLMA_20781

907. H+[c]+NADPH[c]+oxygen[c]+trimethylamine[c]<=>H2O[c]+NADP(+)[c]+trimethylamine N-oxide[c]
   H2O + NADP(+) + trimethylamine N-oxide -> H+ + NADPH + oxygen + trimethylamine  (cytoplasm)
   Genes: KLMA_30019

908. H+[c]+NADPH[c]+oxygen[c]+trimethylamine[c]<=>H2O[c]+NADP(+)[c]+trimethylamine N-oxide[c]
   H+ + NADPH + oxygen + trimethylamine -> H2O + NADP(+) + trimethylamine N-oxide  (cytoplasm)
   Genes: KLMA_30019

909. H+[c]+NADPH[c]+oxygen[c]+trimethylamine[c]<=>H2O[c]+NADP(+)[c]+trimethylamine N-oxide[c]
   H2O + NADP(+) + trimethylamine N-oxide -> H+ + NADPH + oxygen + trimethylamine  (cytoplasm)
   Genes: KLMA_40153

910. H+[c]+NADPH[c]+oxygen[c]+trimethylamine[c]<=>H2O[c]+NADP(+)[c]+trimethylamine N-oxide[c]
   H+ + NADPH + oxygen + trimethylamine -> H2O + NADP(+) + trimethylamine N-oxide  (cytoplasm)
   Genes: KLMA_40153

911. Butyryl-[acyl-carrier protein]:malonyl-CoA C-acyltransferase(decarboxylating, oxoacyl- and enoyl-reducing and thioester-hydrolysing)
   NADP(+) + butyryl-[acp] -> H+ + NADPH + but-2-enoyl-[acp]  (cytoplasm)
   Genes: KLMA_60271

912. (3R)-3-Hydroxybutanoyl-[acyl-carrier-protein] hydro-lyase
   H2O + but-2-enoyl-[acp] -> (3R)-3-hydroxybutanoyl-[acp]  (cytoplasm)
   Genes: KLMA_40526

913. (3R)-3-Hydroxybutanoyl-[acyl-carrier-protein] hydro-lyase
   (3R)-3-hydroxybutanoyl-[acp] -> H2O + but-2-enoyl-[acp]  (cytoplasm)
   Genes: KLMA_40526

914. Butyryl-[acyl-carrier protein]:malonyl-CoA C-acyltransferase(decarboxylating, oxoacyl- and enoyl-reducing)
   H+ + NADH + but-2-enoyl-[acp] -> NAD + butyryl-[acp]  (cytoplasm)
   Genes: KLMA_40526

915. Butyryl-[acyl-carrier protein]:malonyl-CoA C-acyltransferase(decarboxylating, oxoacyl- and enoyl-reducing)
   NAD + butyryl-[acp] -> H+ + NADH + but-2-enoyl-[acp]  (cytoplasm)
   Genes: KLMA_40526

916. Butyryl-[acyl-carrier protein]:malonyl-CoA C-acyltransferase(decarboxylating, oxoacyl- and enoyl-reducing)
   H+ + NADH + but-2-enoyl-[acp] -> NAD + butyryl-[acp]  (cytoplasm)
   Genes: KLMA_70219

917. Butyryl-[acyl-carrier protein]:malonyl-CoA C-acyltransferase(decarboxylating, oxoacyl- and enoyl-reducing)
   NAD + butyryl-[acp] -> H+ + NADH + but-2-enoyl-[acp]  (cytoplasm)
   Genes: KLMA_70219

918. Butyryl-[acyl-carrier protein]:malonyl-CoA C-acyltransferase(decarboxylating, oxoacyl- and enoyl-reducing and thioester-hydrolysing)
   H+ + NADPH + but-2-enoyl-[acp] -> NADP(+) + butyryl-[acp]  (cytoplasm)
   Genes: KLMA_60271

919. (3R)-3-Hydroxybutanoyl-[acyl-carrier protein]:NADP+ oxidoreductase
   NADP(+) + (3R)-3-hydroxybutanoyl-[acp] -> H+ + NADPH + acetoacetyl-[acp]  (cytoplasm)
   Genes: KLMA_70219

920. (3R)-3-Hydroxybutanoyl-[acyl-carrier protein]:NADP+ oxidoreductase
   H+ + NADPH + acetoacetyl-[acp] -> NADP(+) + (3R)-3-hydroxybutanoyl-[acp]  (cytoplasm)
   Genes: KLMA_70219

921. (3R)-3-Hydroxydecanoyl-[acyl-carrier-protein]:NADP+ oxidoreductase
   NADP(+) + (3R)-3-hydroxydecanoyl-[acp] -> H+ + NADPH + 3-oxodecanoyl-[acp]  (cytoplasm)
   Genes: KLMA_40526

922. (3R)-3-Hydroxydecanoyl-[acyl-carrier-protein]:NADP+ oxidoreductase
   H+ + NADPH + 3-oxodecanoyl-[acp] -> NADP(+) + (3R)-3-hydroxydecanoyl-[acp]  (cytoplasm)
   Genes: KLMA_40526

923. (3R)-3-Hydroxydecanoyl-[acyl-carrier-protein]:NADP+ oxidoreductase
   NADP(+) + (3R)-3-hydroxydecanoyl-[acp] -> H+ + NADPH + 3-oxodecanoyl-[acp]  (cytoplasm)
   Genes: KLMA_70219

924. (3R)-3-Hydroxydecanoyl-[acyl-carrier-protein]:NADP+ oxidoreductase
   H+ + NADPH + 3-oxodecanoyl-[acp] -> NADP(+) + (3R)-3-hydroxydecanoyl-[acp]  (cytoplasm)
   Genes: KLMA_70219

925. (3R)-3-Hydroxyoctanoyl-[acyl-carrier-protein]:NADP+ oxidoreductase
   NADP(+) + (3R)-3-hydroxyoctanoyl-[acp] -> H+ + NADPH + 3-oxooctanoyl-[acp]  (cytoplasm)
   Genes: KLMA_40526

926. (3R)-3-Hydroxyoctanoyl-[acyl-carrier-protein]:NADP+ oxidoreductase
   H+ + NADPH + 3-oxooctanoyl-[acp] -> NADP(+) + (3R)-3-hydroxyoctanoyl-[acp]  (cytoplasm)
   Genes: KLMA_40526

927. (3R)-3-Hydroxyoctanoyl-[acyl-carrier-protein]:NADP+ oxidoreductase
   NADP(+) + (3R)-3-hydroxyoctanoyl-[acp] -> H+ + NADPH + 3-oxooctanoyl-[acp]  (cytoplasm)
   Genes: KLMA_70219

928. (3R)-3-Hydroxyoctanoyl-[acyl-carrier-protein]:NADP+ oxidoreductase
   H+ + NADPH + 3-oxooctanoyl-[acp] -> NADP(+) + (3R)-3-hydroxyoctanoyl-[acp]  (cytoplasm)
   Genes: KLMA_70219

929. (3R)-3-Hydroxypalmitoyl-[acyl-carrier-protein]:NADP+ oxidoreductase
   NADP(+) + (3R)-3-hydroxypalmitoyl-[acp] -> H+ + NADPH + 3-oxohexadecanoyl-[acp]  (cytoplasm)
   Genes: KLMA_40526

930. (3R)-3-Hydroxypalmitoyl-[acyl-carrier-protein]:NADP+ oxidoreductase
   H+ + NADPH + 3-oxohexadecanoyl-[acp] -> NADP(+) + (3R)-3-hydroxypalmitoyl-[acp]  (cytoplasm)
   Genes: KLMA_40526

931. (3R)-3-Hydroxypalmitoyl-[acyl-carrier-protein]:NADP+ oxidoreductase
   NADP(+) + (3R)-3-hydroxypalmitoyl-[acp] -> H+ + NADPH + 3-oxohexadecanoyl-[acp]  (cytoplasm)
   Genes: KLMA_70219

932. (3R)-3-Hydroxypalmitoyl-[acyl-carrier-protein]:NADP+ oxidoreductase
   H+ + NADPH + 3-oxohexadecanoyl-[acp] -> NADP(+) + (3R)-3-hydroxypalmitoyl-[acp]  (cytoplasm)
   Genes: KLMA_70219

933. (3R)-3-Hydroxytetradecanoyl-[acyl-carrier-protein]:NADP+ oxidoreductase
   NADP(+) + (3R)-3-hydroxytetradecanoyl-[acp] -> H+ + NADPH + 3-oxotetradecanoyl-[acp]  (cytoplasm)
   Genes: KLMA_40526

934. (3R)-3-Hydroxytetradecanoyl-[acyl-carrier-protein]:NADP+ oxidoreductase
   H+ + NADPH + 3-oxotetradecanoyl-[acp] -> NADP(+) + (3R)-3-hydroxytetradecanoyl-[acp]  (cytoplasm)
   Genes: KLMA_40526

935. (3R)-3-Hydroxytetradecanoyl-[acyl-carrier-protein]:NADP+ oxidoreductase
   NADP(+) + (3R)-3-hydroxytetradecanoyl-[acp] -> H+ + NADPH + 3-oxotetradecanoyl-[acp]  (cytoplasm)
   Genes: KLMA_70219

936. (3R)-3-Hydroxytetradecanoyl-[acyl-carrier-protein]:NADP+ oxidoreductase
   H+ + NADPH + 3-oxotetradecanoyl-[acp] -> NADP(+) + (3R)-3-hydroxytetradecanoyl-[acp]  (cytoplasm)
   Genes: KLMA_70219

937. Dodecanoyl-[acyl-carrier protein]: malonyl-CoA C-acyltransferase(decarboxylating, oxoacyl- and enoyl-reducing and thioester-hydrolysing)
   NADP(+) + dodecanoyl-[acp] -> H+ + NADPH + trans-dodec-2-enoyl-[acp]  (cytoplasm)
   Genes: KLMA_60271

938. Dodecanoyl-[acyl-carrier protein]:malonyl-CoA C-acyltransferase(decarboxylating, oxoacyl- and enoyl-reducing)
   H+ + NADH + trans-dodec-2-enoyl-[acp] -> NAD + dodecanoyl-[acp]  (cytoplasm)
   Genes: KLMA_40526

939. Dodecanoyl-[acyl-carrier-protein] hydrolase
   H2O + dodecanoyl-[acp] -> H+ + ACP1 + laurate  (cytoplasm)
   Genes: KLMA_40526

940. fatty acid pseudoreaction
   0.27 palmitate + 0.24 oleate + 0.06 laurate + 0.02 decanoate + 0.1 myristate + 0.17 palmitoleate + 0.05 stearate + 0.09 linoleate -> fatty acid  (cytoplasm)

941. Phosphatidylcholine 2-acylhydrolase
   fatty acid + 1-acylglycerophosphocholine -> H2O + phosphatidylcholine  (cytoplasm)
   Genes: KLMA_10402

942. Phosphatidylcholine 2-acylhydrolase
   H2O + phosphatidylcholine -> fatty acid + 1-acylglycerophosphocholine  (cytoplasm)
   Genes: KLMA_10402

943. acyl-CoA synthesis
   ATP + CoA + fatty acid -> H+ + AMP + diphosphate + acyl-CoA  (cytoplasm)
   Genes: KLMA_30088

944. Acyl-CoA:cholesterol O-acyltransferase
   acyl-CoA + cholesterol -> CoA + cholesterol ester  (cytoplasm)
   Genes: KLMA_30485

945. cholesterol ester acylhydrolase
   H2O + cholesterol ester -> cholesterol + fatty acid  (cytoplasm)
   Genes: KLMA_30221

946. acyl-CoA synthesis
   ATP + CoA + fatty acid -> H+ + AMP + diphosphate + acyl-CoA  (cytoplasm)
   Genes: KLMA_70312

947. Acyl-CoA:cholesterol O-acyltransferase
   acyl-CoA + ergosterol -> CoA + ergosterol ester  (cytoplasm)
   Genes: KLMA_30485

948. lipid pseudoreaction
   0.05459 1-phosphatidyl-1D-myo-inositol + 0.0071 fatty acid + 0.028 ergosterol ester + 1.9461 ergosterol + 0.02693 triglyceride + 0.09931 phosphatidate + 0.09931 phosphatidylcholine + 0.02403 phosphatidylethanolamine + 0.01345 phosphatidyl-L-serine -> lipid  (cytoplasm)

949. acyl-CoA:sn-glycerol-3-phosphate 1-O-acyltransferase
   acyl-CoA + glycerol 3-phosphate -> CoA + 1-acyl-sn-glycerol 3-phosphate  (cytoplasm)
   Genes: KLMA_30247

950. acyl-CoA:1-acyl-sn-glycerol-3-phosphate 2-O-acyltransferase
   acyl-CoA + 1-acyl-sn-glycerol 3-phosphate -> CoA + phosphatidate  (cytoplasm)
   Genes: KLMA_40179

951. 1,2-Diacyl-sn-glycerol 3-phosphate phosphohydrolase
   H2O + phosphatidate -> phosphate + 1,2-diacyl-sn-glycerol  (cytoplasm)
   Genes: KLMA_30412

952. 1-Phosphatidyl-1D-myo-inositol-4,5-bisphosphate inositoltrisphosphohydrolase
   H+ + 1,2-diacyl-sn-glycerol + 1D-myo-inositol 1,4,5-trisphosphate -> H2O + 1-phosphatidyl-D-myo-inositol 4,5-bisphosphate  (cytoplasm)
   Genes: KLMA_80017

953. 1-Phosphatidyl-1D-myo-inositol-4,5-bisphosphate inositoltrisphosphohydrolase
   H2O + 1-phosphatidyl-D-myo-inositol 4,5-bisphosphate -> H+ + 1,2-diacyl-sn-glycerol + 1D-myo-inositol 1,4,5-trisphosphate  (cytoplasm)
   Genes: KLMA_80017

954. 1-Phosphatidyl-1D-myo-inositol-4,5-bisphosphate inositoltrisphosphohydrolase
   H+ + 1,2-diacyl-sn-glycerol + 1D-myo-inositol 1,4,5-trisphosphate -> H2O + 1-phosphatidyl-D-myo-inositol 4,5-bisphosphate  (cytoplasm)
   Genes: KLMA_80018

955. 1-Phosphatidyl-1D-myo-inositol-4,5-bisphosphate inositoltrisphosphohydrolase
   H2O + 1-phosphatidyl-D-myo-inositol 4,5-bisphosphate -> H+ + 1,2-diacyl-sn-glycerol + 1D-myo-inositol 1,4,5-trisphosphate  (cytoplasm)
   Genes: KLMA_80018

956. ATP:1D-myo-inositol-1,4,5-trisphosphate 6-phosphotransferase
   ATP + 1D-myo-inositol 1,4,5-trisphosphate -> H+ + ADP + 1D-myo-inositol 1,4,5,6-tetrakisphosphate  (cytoplasm)
   Genes: KLMA_50536

957. ATP:1D-myo-inositol-1,4,5-trisphosphate 6-phosphotransferase
   H+ + ADP + 1D-myo-inositol 1,4,5,6-tetrakisphosphate -> ATP + 1D-myo-inositol 1,4,5-trisphosphate  (cytoplasm)
   Genes: KLMA_50536

958. 1D-myo-inositol 1,4,5-trisphosphate[c]+2 ATP[c] => 2 ADP[c]+myo-inositol 1,3,4,5,6-pentakisphosphate[c]
   2 ATP + 1D-myo-inositol 1,4,5-trisphosphate -> 2 H+ + 2 ADP + myo-inositol 1,3,4,5,6-pentakisphosphate  (cytoplasm)
   Genes: KLMA_50536

959. ATP:1D-myo-inositol-1,4,5-trisphosphate 6-phosphotransferase
   H+ + ADP + myo-inositol 1,3,4,5,6-pentakisphosphate -> ATP + 1D-myo-inositol 1,4,5,6-tetrakisphosphate  (cytoplasm)
   Genes: KLMA_50536

960. ATP:1D-myo-inositol-1,4,5-trisphosphate 6-phosphotransferase
   ATP + 1D-myo-inositol 1,4,5,6-tetrakisphosphate -> H+ + ADP + myo-inositol 1,3,4,5,6-pentakisphosphate  (cytoplasm)
   Genes: KLMA_50536

961. Phospholipid:1,2-diacyl-sn-glycerol O-acyltransferase
   1,2-diacyl-sn-glycerol + phospholipid -> lysophospholipid + triglyceride  (cytoplasm)
   Genes: KLMA_60455

962. Triacylglycerol acylhydrolase
   H2O + triglyceride -> 1,2-diacyl-sn-glycerol + fatty acid  (cytoplasm)
   Genes: KLMA_30505

963. acyl-CoA:1,2-diacyl-sn-glycerol O-acyltransferase
   1,2-diacyl-sn-glycerol + acyl-CoA -> CoA + triglyceride  (cytoplasm)
   Genes: KLMA_20208

964. Triacylglycerol acylhydrolase
   H2O + triglyceride -> 1,2-diacyl-sn-glycerol + fatty acid  (cytoplasm)
   Genes: KLMA_60413

965. 1,2-diacyl-sn-glycerol acylhydrolase
   H2O + 1,2-diacyl-sn-glycerol -> fatty acid + 1-acylglycerol  (cytoplasm)
   Genes: KLMA_30505

966. 1-acylglycerol acylhydrolase
   H2O + 1-acylglycerol -> fatty acid + glycerol  (cytoplasm)
   Genes: KLMA_50217

967. Glycerol:NAD+ oxidoreductase
   NAD + glycerol -> H+ + NADH + D-glyceraldehyde  (cytoplasm)
   Genes: KLMA_30577

968. D-Fructose 1-phosphate D-glyceraldehyde-3-phosphate-lyase
   2 H+ + dihydroxyacetone phosphate + D-glyceraldehyde -> D-fructose 1-phosphate  (cytoplasm)
   Genes: KLMA_40388

969. D-Fructose 1-phosphate D-glyceraldehyde-3-phosphate-lyase
   D-fructose 1-phosphate -> 2 H+ + dihydroxyacetone phosphate + D-glyceraldehyde  (cytoplasm)
   Genes: KLMA_40388

970. Glycerol:NAD+ oxidoreductase
   H+ + NADH + D-glyceraldehyde -> NAD + glycerol  (cytoplasm)
   Genes: KLMA_30577

971. Glycerol:NAD+ oxidoreductase
   NAD + glycerol -> H+ + NADH + D-glyceraldehyde  (cytoplasm)
   Genes: KLMA_10683

972. Glycerol:NAD+ oxidoreductase
   H+ + NADH + D-glyceraldehyde -> NAD + glycerol  (cytoplasm)
   Genes: KLMA_10683

973. Glycerol:NAD+ oxidoreductase
   NAD + glycerol -> H+ + NADH + D-glyceraldehyde  (cytoplasm)
   Genes: KLMA_20619

974. Glycerol:NAD+ oxidoreductase
   H+ + NADH + D-glyceraldehyde -> NAD + glycerol  (cytoplasm)
   Genes: KLMA_20619

975. Glycerol:NAD+ oxidoreductase
   NAD + glycerol -> H+ + NADH + D-glyceraldehyde  (cytoplasm)
   Genes: KLMA_30016

976. Glycerol:NAD+ oxidoreductase
   H+ + NADH + D-glyceraldehyde -> NAD + glycerol  (cytoplasm)
   Genes: KLMA_30016

977. ATP:glycerol 3-phosphotransferase
   ATP + glycerol -> H+ + ADP + glycerol 3-phosphate  (cytoplasm)
   Genes: KLMA_80412

978. sn-glycerol-3-phosphate phosphohydrolase
   H2O + glycerol 3-phosphate -> phosphate + glycerol  (cytoplasm)
   Genes: KLMA_70183

979. glycerol:NAD+ 2-oxidoreductase
   NAD + glycerol -> H+ + NADH + glycerone  (cytoplasm)
   Genes: KLMA_20619

980. ATP:glycerone phosphotransferase
   ATP + glycerone -> H+ + ADP + dihydroxyacetone phosphate  (cytoplasm)
   Genes: KLMA_50161

981. L-Fuculose-1-phosphate lactaldehyde-lyase
   dihydroxyacetone phosphate + (S)-lactaldehyde -> L-fuculose 1-phosphate  (cytoplasm)
   Genes: KLMA_30086

982. L-Fuculose-1-phosphate lactaldehyde-lyase
   L-fuculose 1-phosphate -> dihydroxyacetone phosphate + (S)-lactaldehyde  (cytoplasm)
   Genes: KLMA_30086

983. D-fructose-1,6-bisphosphate D-glyceraldehyde-3-phosphate-lyase (glycerone-phosphate-forming)
   4 H+ + D-glyceraldehyde 3-phosphate + dihydroxyacetone phosphate -> D-fructose 1,6-bisphosphate  (cytoplasm)
   Genes: KLMA_40388

984. D-Fructose-1,6-bisphosphate 1-phosphohydrolase
   H2O + D-fructose 1,6-bisphosphate -> 4 H+ + phosphate + D-fructose 6-phosphate  (cytoplasm)
   Genes: KLMA_60452

985. L-glutamine:D-fructose-6-phosphate isomerase (deaminating);
   H+ + D-fructose 6-phosphate + L-glutamine -> alpha-D-glucosamine 6-phosphate + L-glutamate  (cytoplasm)
   Genes: KLMA_20155

986. ATP:L-glutamate 5-phosphotransferase
   ATP + L-glutamate -> ADP + L-gamma-glutamyl phosphate  (cytoplasm)
   Genes: KLMA_30435

987. L-glutamate-5-semialdehyde:NADP+ 5-oxidoreductase (phosphorylating)
   H+ + NADPH + L-gamma-glutamyl phosphate -> NADP(+) + phosphate + L-glutamic 5-semialdehyde  (cytoplasm)
   Genes: KLMA_50117

988. L-glutamic 5-semialdehyde[c]<=>(S)-1-pyrroline-5-carboxylate[c]+H2O[c]
   L-glutamic 5-semialdehyde <-> H+ + H2O + (S)-1-pyrroline-5-carboxylate  (cytoplasm)

989. L-Proline:NADP+ 5-oxidoreductase
   2 H+ + NADPH + (S)-1-pyrroline-5-carboxylate -> NADP(+) + L-proline  (cytoplasm)
   Genes: KLMA_60434

990. L-proline:(acceptor) oxidoreductase
   L-proline + quinone -> 3 H+ + (S)-1-pyrroline-5-carboxylate + hydroquinone  (cytoplasm)
   Genes: KLMA_50513

991. L-Proline:NADP+ 5-oxidoreductase
   NADP(+) + L-proline -> 2 H+ + NADPH + (S)-1-pyrroline-5-carboxylate  (cytoplasm)
   Genes: KLMA_60434

992. L-proline:tRNA(Pro) ligase (AMP-forming)
   ATP + L-proline + tRNA(Pro), cytoplasmic -> H+ + AMP + diphosphate + Pro-tRNA(Pro)  (cytoplasm)
   Genes: KLMA_80336

993. r_KLMA_10005_peptide_translation
   1111 ATP + 2222 H2O + 1111 GTP + 50 Val-tRNA(Val) + 41 Ile-tRNA(Ile) + 60 Leu-tRNA(Leu) + 11 Trp-tRNA(Trp) + 20 Met-tRNA(Met) + 10 Cys-tRNA(Cys) + 10 His-tRNA(His) + 19 Tyr-tRNA(Tyr) + 47 Ala-tRNA(Ala) + 18 Asn-tRNA(Asn) + 9 Gln-tRNA(Gln) + 33 Gly-tRNA(Gly) + 21 Lys-tRNA(Lys) + 32 Phe-tRNA(Phe) + 17 Pro-tRNA(Pro) + 72 Ser-tRNA(Ser) + 32 Thr-tRNA(Thr) + 14 Asp-tRNA(Asp) + 19 s_0428 + 20 s_0748 -> 2222 H+ + 1111 ADP + 2222 phosphate + 1111 GDP + 50 tRNA(Val), cytoplasmic + 41 tRNA(Ile), cytoplasmic + 60 tRNA(Leu), cytoplasmic + 11 tRNA(Trp), cytoplasmic + 20 tRNA(Met), cytoplasmic + 10 tRNA(Cys), cytoplasmic + 10 tRNA(His), cytoplasmic + 19 tRNA(Tyr), cytoplasmic + 47 tRNA(Ala), cytoplasmic + 18 tRNA(Asn), cytoplasmic + 9 tRNA(Gln), cytoplasmic + 33 tRNA(Gly), cytoplasmic + 21 tRNA(Lys), cytoplasmic + 32 tRNA(Phe), cytoplasmic + 17 tRNA(Pro), cytoplasmic + 72 tRNA(Ser), cytoplasmic + 32 tRNA(Thr), cytoplasmic + 14 tRNA(Asp), cytoplasmic + KLMA 10005 peptide + 19 s_1583 + 20 s_1591  (cytoplasm)

994. KLMA_10005 signal peptide recognition
   KLMA 10005 peptide -> KLMA 10005 translocate 1  (cytoplasm)

995. KLMA_10005 signal peptide recognition
   KLMA 10005 translocate 1 -> KLMA 10005 translocate 2  (cytoplasm)

996. Biding of KLMA_10005-SRPC-SRC to the translocator SEC61C SRCPC and SRC dissociation
   2 H2O + 2 GTP + KLMA 10005 translocate 2 -> H+ + 2 phosphate + 2 GDP + KLMA 10005 translocate 3  (cytoplasm)

997. Biding of KLMA_10005-SRPC-SRC to the translocator SEC61C alternative SRCPC and SRC dissociation
   2 H2O + 2 GTP + KLMA 10005 translocate 2 -> H+ + 2 phosphate + 2 GDP + KLMA 10005 translocate 3  (cytoplasm)

998. L-Alanine:tRNA(Ala) ligase (AMP-forming)
   ATP + L-alanine + tRNA(Ala), cytoplasmic -> H+ + AMP + diphosphate + Ala-tRNA(Ala)  (cytoplasm)
   Genes: KLMA_50104

999. r_KLMA_10006_peptide_translation
   459 ATP + 918 H2O + 459 GTP + 15 Val-tRNA(Val) + 17 Ile-tRNA(Ile) + 26 Leu-tRNA(Leu) + 2 Trp-tRNA(Trp) + 6 Met-tRNA(Met) + 4 Cys-tRNA(Cys) + 6 His-tRNA(His) + 4 Tyr-tRNA(Tyr) + 9 Ala-tRNA(Ala) + 8 Asn-tRNA(Asn) + 5 Gln-tRNA(Gln) + 18 Gly-tRNA(Gly) + 16 Lys-tRNA(Lys) + 11 Phe-tRNA(Phe) + 11 Pro-tRNA(Pro) + 12 Ser-tRNA(Ser) + 22 Thr-tRNA(Thr) + 16 Asp-tRNA(Asp) + 7 s_0428 + 14 s_0748 -> 918 H+ + 459 ADP + 918 phosphate + 459 GDP + 15 tRNA(Val), cytoplasmic + 17 tRNA(Ile), cytoplasmic + 26 tRNA(Leu), cytoplasmic + 2 tRNA(Trp), cytoplasmic + 6 tRNA(Met), cytoplasmic + 4 tRNA(Cys), cytoplasmic + 6 tRNA(His), cytoplasmic + 4 tRNA(Tyr), cytoplasmic + 9 tRNA(Ala), cytoplasmic + 8 tRNA(Asn), cytoplasmic + 5 tRNA(Gln), cytoplasmic + 18 tRNA(Gly), cytoplasmic + 16 tRNA(Lys), cytoplasmic + 11 tRNA(Phe), cytoplasmic + 11 tRNA(Pro), cytoplasmic + 12 tRNA(Ser), cytoplasmic + 22 tRNA(Thr), cytoplasmic + 16 tRNA(Asp), cytoplasmic + KLMA 10006 peptide + 7 s_1583 + 14 s_1591  (cytoplasm)

1000. KLMA_10006 folding into c
   KLMA 10006 peptide -> KLMA 10006 folding  (cytoplasm)

1001. r_0980_1_fwd_complex_formation
   KLMA 10006 folding -> r 0980 1 fwd complex  (cytoplasm)

1002. r_0980_1_rvs_complex_formation
   KLMA 10006 folding -> r 0980 1 rvs complex  (cytoplasm)

1003. KLMA_10006 Misfolding
   KLMA 10006 folding -> KLMA 10006 misfolding  (cytoplasm)

1004. KLMA_10006 Misfolding
   KLMA 10006 misfolding -> KLMA 10006 subunit  (cytoplasm)

1005. r_KLMA_10006_subunit_degradation
   296 ATP + 296 H2O + KLMA 10006 subunit -> 296 H+ + 296 ADP + 296 phosphate + 18 L-glycine + 12 L-serine + 14 L-glutamate + 5 L-glutamine + 16 L-aspartate + 9 L-alanine + 8 L-asparagine + 7 L-arginine + 22 L-threonine + 4 L-cysteine + 2 L-tryptophan + 6 L-methionine + 26 L-leucine + 15 L-valine + 17 L-isoleucine + 16 L-lysine + 11 L-proline + 6 L-histidine + 11 L-phenylalanine + 4 L-tyrosine  (cytoplasm)

1006. L-cysteine:[ThiI] sulfurtransferase
   L-alanine + [enzyme]-S-sulfanylcysteine -> L-cysteine + [enzyme]-cysteine  (cytoplasm)
   Genes: KLMA_60222

1007. O-Succinyl-L-homoserine succinate-lyase (adding cysteine)
   L-cysteine + O-succinyl-L-homoserine -> H+ + succinate + L-cystathionine  (cytoplasm)
   Genes: KLMA_40510

1008. L-cystathionine cysteine-lyase (deaminating; 2-oxobutanoate-forming)
   H2O + L-cystathionine -> ammonium + 2-oxobutanoate + L-cysteine  (cytoplasm)
   Genes: KLMA_80406

1009. L-glutamate:L-cysteine gamma-ligase (ADP-forming)
   ATP + L-glutamate + L-cysteine -> H+ + ADP + phosphate + L-gamma-glutamyl-L-cysteine  (cytoplasm)
   Genes: KLMA_30154

1010. gamma-L-glutamyl-L-cysteine:glycine ligase (ADP-forming)
   ATP + L-glycine + L-gamma-glutamyl-L-cysteine -> H+ + ADP + phosphate + glutathione  (cytoplasm)
   Genes: KLMA_20370

1011. Glutathione: 15-HPETE oxidoreductase
   2 glutathione + 15(S)-HPETE -> H2O + (15S)-15-hydroxy-5,8,11-cis-13-trans-eicosatetraenoate + glutathione disulfide  (cytoplasm)
   Genes: KLMA_10673

1012. glutathione:hydrogen-peroxide oxidoreductase
   2 H2O + glutathione disulfide -> hydrogen peroxide + 2 glutathione  (cytoplasm)
   Genes: KLMA_10673

1013. Glutathione: 15-HPETE oxidoreductase
   2 glutathione + 15(S)-HPETE -> H2O + (15S)-15-hydroxy-5,8,11-cis-13-trans-eicosatetraenoate + glutathione disulfide  (cytoplasm)
   Genes: KLMA_20407

1014. glutathione:hydrogen-peroxide oxidoreductase
   2 H2O + glutathione disulfide -> hydrogen peroxide + 2 glutathione  (cytoplasm)
   Genes: KLMA_20407

1015. Glutathione: 5-HPETE oxidoreductase
   2 glutathione + 5(S)-HPETE -> H2O + glutathione disulfide + 5(S)-HETE  (cytoplasm)
   Genes: KLMA_10673

1016. Glutathione: 5-HPETE oxidoreductase
   2 glutathione + 5(S)-HPETE -> H2O + glutathione disulfide + 5(S)-HETE  (cytoplasm)
   Genes: KLMA_20407

1017. glutathione:hydrogen-peroxide oxidoreductase
   hydrogen peroxide + 2 glutathione -> 2 H2O + glutathione disulfide  (cytoplasm)
   Genes: KLMA_10673

1018. glutathione:hydrogen-peroxide oxidoreductase
   hydrogen peroxide + 2 glutathione -> 2 H2O + glutathione disulfide  (cytoplasm)
   Genes: KLMA_20407

1019. glutathione gamma-glutamylaminopeptidase
   H2O + glutathione -> L-glutamate + L-cysteinylglycine  (cytoplasm)
   Genes: KLMA_10231

1020. L-cysteinylglycine dipeptidase
   H2O + L-cysteinylglycine -> L-glycine + L-cysteine  (cytoplasm)
   Genes: KLMA_30403

1021. L-cysteine:[ThiI] sulfurtransferase
   L-cysteine + [enzyme]-cysteine -> L-alanine + [enzyme]-S-sulfanylcysteine  (cytoplasm)
   Genes: KLMA_60222

1022. L-cysteine:[ThiI] sulfurtransferase
   L-alanine + [enzyme]-S-sulfanylcysteine -> L-cysteine + [enzyme]-cysteine  (cytoplasm)
   Genes: KLMA_20484

1023. L-cysteine:[ThiI] sulfurtransferase
   L-cysteine + [enzyme]-cysteine -> L-alanine + [enzyme]-S-sulfanylcysteine  (cytoplasm)
   Genes: KLMA_20484

1024. protein pseudoreaction
   0.46797 L-glycine + 0.7817 L-serine + 0.6066 L-glutamate + 0.37367 L-glutamine + 0.52347 L-aspartate + 0.51056 L-alanine + 0.48914 L-asparagine + 0.38652 L-arginine + 0.50265 L-threonine + 0.10753 L-cysteine + 0.09573 L-tryptophan + 0.18868 L-methionine + 0.84561 L-leucine + 0.53476 L-valine + 0.54866 L-isoleucine + 0.63641 L-lysine + 0.38997 L-proline + 0.19398 L-histidine + 0.38108 L-phenylalanine + 0.29886 L-tyrosine -> protein  (cytoplasm)

1025. translate_dummyER
   46.797 L-glycine + 78.17 L-serine + 60.66 L-glutamate + 37.367 L-glutamine + 52.347 L-aspartate + 51.056 L-alanine + 48.914 L-asparagine + 38.652 L-arginine + 50.265 L-threonine + 10.753 L-cysteine + 9.573 L-tryptophan + 18.868 L-methionine + 84.561 L-leucine + 53.476 L-valine + 54.866 L-isoleucine + 63.641 L-lysine + 38.997 L-proline + 19.398 L-histidine + 38.108 L-phenylalanine + 29.886 L-tyrosine -> dummyER_peptide  (cytoplasm)

1026. dummyER signal peptide recognition
   dummyER_peptide -> dummyER translocate 1  (cytoplasm)

1027. dummyER signal peptide recognition
   dummyER translocate 1 -> dummyER translocate 2  (cytoplasm)

1028. Biding of dummyER-SRPC-SRC to the translocator SEC61C SRCPC and SRC dissociation
   2 H2O + 2 GTP + dummyER translocate 2 -> H+ + 2 phosphate + 2 GDP + dummyER translocate 3  (cytoplasm)

1029. Biding of dummyER-SRPC-SRC to the translocator SEC61C alternative SRCPC and SRC dissociation
   2 H2O + 2 GTP + dummyER translocate 2 -> H+ + 2 phosphate + 2 GDP + dummyER translocate 3  (cytoplasm)

1030. translate_dummy
   46.797 L-glycine + 78.17 L-serine + 60.66 L-glutamate + 37.367 L-glutamine + 52.347 L-aspartate + 51.056 L-alanine + 48.914 L-asparagine + 38.652 L-arginine + 50.265 L-threonine + 10.753 L-cysteine + 9.573 L-tryptophan + 18.868 L-methionine + 84.561 L-leucine + 53.476 L-valine + 54.866 L-isoleucine + 63.641 L-lysine + 38.997 L-proline + 19.398 L-histidine + 38.108 L-phenylalanine + 29.886 L-tyrosine -> dummy  (cytoplasm)

1031. (R)-4'-Phosphopantothenate:L-cysteine ligase
   ATP + L-cysteine + (R)-4-phosphopantothenic acid -> 4 H+ + AMP + diphosphate + N-[(R)-4-phosphonopantothenoyl]-L-cysteine  (cytoplasm)
   Genes: KLMA_80113

1032. N-[(R)-4'-Phosphopantothenoyl]-L-cysteine carboxy-lyase
   H+ + N-[(R)-4-phosphonopantothenoyl]-L-cysteine -> CO2 + pantetheine 4-phosphate  (cytoplasm)
   Genes: KLMA_60162

1033. ATP:pantetheine-4'-phosphate adenylyltransferase
   H+ + ATP + pantetheine 4-phosphate -> diphosphate + 3-dephospho-CoA  (cytoplasm)
   Genes: KLMA_80200

1034. ATP:dephospho-CoA 3'-phosphotransferase
   ATP + 3-dephospho-CoA -> H+ + ADP + CoA  (cytoplasm)
   Genes: KLMA_50578

1035. Dephospho-CoA nucleotidohydrolase
   H2O + 3-dephospho-CoA -> 2 H+ + AMP + pantetheine 4-phosphate  (cytoplasm)
   Genes: KLMA_10559

1036. N-[(R)-4'-Phosphopantothenoyl]-L-cysteine carboxy-lyase
   H+ + N-[(R)-4-phosphonopantothenoyl]-L-cysteine -> CO2 + pantetheine 4-phosphate  (cytoplasm)
   Genes: KLMA_30254

1037. (R)-4'-Phosphopantothenate:L-cysteine ligase
   CTP + L-cysteine + (R)-4-phosphopantothenic acid -> 4 H+ + diphosphate + CMP + N-[(R)-4-phosphonopantothenoyl]-L-cysteine  (cytoplasm)
   Genes: KLMA_80113

1038. L-Cysteine:tRNA(Cys) ligase (AMP-forming)
   ATP + L-cysteine + tRNA(Cys), cytoplasmic -> AMP + diphosphate + Cys-tRNA(Cys)  (cytoplasm)
   Genes: KLMA_10137

1039. r_KLMA_10007_peptide_translation
   981 ATP + 1962 H2O + 981 GTP + 28 Val-tRNA(Val) + 40 Ile-tRNA(Ile) + 49 Leu-tRNA(Leu) + 5 Trp-tRNA(Trp) + 23 Met-tRNA(Met) + 11 Cys-tRNA(Cys) + 14 His-tRNA(His) + 18 Tyr-tRNA(Tyr) + 37 Ala-tRNA(Ala) + 23 Asn-tRNA(Asn) + 16 Gln-tRNA(Gln) + 33 Gly-tRNA(Gly) + 33 Lys-tRNA(Lys) + 24 Phe-tRNA(Phe) + 21 Pro-tRNA(Pro) + 28 Ser-tRNA(Ser) + 22 Thr-tRNA(Thr) + 27 Asp-tRNA(Asp) + 13 s_0428 + 25 s_0748 -> 1962 H+ + 981 ADP + 1962 phosphate + 981 GDP + 28 tRNA(Val), cytoplasmic + 40 tRNA(Ile), cytoplasmic + 49 tRNA(Leu), cytoplasmic + 5 tRNA(Trp), cytoplasmic + 23 tRNA(Met), cytoplasmic + 11 tRNA(Cys), cytoplasmic + 14 tRNA(His), cytoplasmic + 18 tRNA(Tyr), cytoplasmic + 37 tRNA(Ala), cytoplasmic + 23 tRNA(Asn), cytoplasmic + 16 tRNA(Gln), cytoplasmic + 33 tRNA(Gly), cytoplasmic + 33 tRNA(Lys), cytoplasmic + 24 tRNA(Phe), cytoplasmic + 21 tRNA(Pro), cytoplasmic + 28 tRNA(Ser), cytoplasmic + 22 tRNA(Thr), cytoplasmic + 27 tRNA(Asp), cytoplasmic + KLMA 10007 peptide + 13 s_1583 + 25 s_1591  (cytoplasm)

1040. KLMA_10007 folding into c
   KLMA 10007 peptide -> KLMA 10007 folding  (cytoplasm)

1041. r_0982_1_complex_formation
   KLMA 10007 folding -> r 0982 1 complex  (cytoplasm)

1042. KLMA_10007 Misfolding
   KLMA 10007 folding -> KLMA 10007 misfolding  (cytoplasm)

1043. KLMA_10007 Misfolding
   KLMA 10007 misfolding -> KLMA 10007 subunit  (cytoplasm)

1044. r_KLMA_10007_subunit_degradation
   635 ATP + 635 H2O + KLMA 10007 subunit -> 635 H+ + 635 ADP + 635 phosphate + 33 L-glycine + 28 L-serine + 25 L-glutamate + 16 L-glutamine + 27 L-aspartate + 37 L-alanine + 23 L-asparagine + 13 L-arginine + 22 L-threonine + 11 L-cysteine + 5 L-tryptophan + 23 L-methionine + 49 L-leucine + 28 L-valine + 40 L-isoleucine + 33 L-lysine + 21 L-proline + 14 L-histidine + 24 L-phenylalanine + 18 L-tyrosine  (cytoplasm)

1045. L-Arginine amidinohydrolase
   H2O + L-arginine -> H+ + urea + L-ornithine  (cytoplasm)
   Genes: KLMA_50024

1046. Urea:carbon-dioxide ligase (ADP-forming)
   ATP + bicarbonate + urea -> H+ + ADP + phosphate + urea-1-carboxylic acid  (cytoplasm)
   Genes: KLMA_40362

1047. urea-1-carboxylate amidohydrolase
   3 H+ + H2O + urea-1-carboxylic acid -> 2 CO2 + 2 ammonium  (cytoplasm)
   Genes: KLMA_40362

1048. L-Ornithine:2-oxo-acid aminotransferase
   H+ + 2-oxoglutarate + L-ornithine -> L-glutamate + L-glutamic 5-semialdehyde  (cytoplasm)
   Genes: KLMA_50178

1049. 5-Amino-2-oxopentanoate:2-oxoglutarate aminotransferase
   L-glutamate + 3-(imidazol-4-yl)-2-oxopropyl dihydrogen phosphate -> 2-oxoglutarate + L-histidinol phosphate  (cytoplasm)
   Genes: KLMA_80165

1050. N6,N6,N6-Trimethyl-L-lysine,2-oxoglutarate:oxygen oxidoreductase (3-hydroxylating)
   H+ + 2-oxoglutarate + oxygen + N6,N6,N6-trimethyl-L-lysine -> CO2 + succinate + 3-hydroxy-N6,N6,N6-trimethyl-L-lysine  (cytoplasm)
   Genes: KLMA_10537

1051. L-erythro-4-hydroxyglutamate:2-oxoglutarate aminotransferase
   2-oxoglutarate + erythro-4-hydroxy-L-glutamic acid -> H+ + L-glutamate + D-4-hydroxy-2-oxoglutarate  (cytoplasm)
   Genes: KLMA_20153

1052. 5-[(5-phospho-1-deoxy-D-ribulos-1-ylamino)methylideneamino]-1-(5-phospho-D-ribosyl)imidazole-4-carboxamide[c]+L-glutamine[c]<=>AICAR[c]+D-erythro-1-(imidazol-4-yl)glycerol 3-phosphate[c]+L-glutamate[c]
   H+ + L-glutamate + AICAR + D-erythro-1-(imidazol-4-yl)glycerol 3-phosphate -> L-glutamine + 5-[(5-phospho-1-deoxy-D-ribulos-1-ylamino)methylideneamino]-1-(5-phospho-D-ribosyl)imidazole-4-carboxamide  (cytoplasm)
   Genes: KLMA_20413

1053. N-(5'-Phospho-D-ribosylformimino)-5-amino-1- (5''-phospho-D-ribosyl)-4-imidazolecarboxamide ketol-isomerase
   5-[(5-phospho-1-deoxy-D-ribulos-1-ylamino)methylideneamino]-1-(5-phospho-D-ribosyl)imidazole-4-carboxamide -> 1-(5-phospho-D-ribosyl)-5-[(5-phospho-D-ribosylamino)methylideneamino]imidazole-4-carboxamide  (cytoplasm)
   Genes: KLMA_50477

1054. UTP:L-glutamine amido-ligase (ADP-forming)
   ATP + H2O + UTP + L-glutamine -> 2 H+ + ADP + phosphate + CTP + L-glutamate  (cytoplasm)
   Genes: KLMA_70086

1055. CTP:phosphatidate cytidyltransferase
   H+ + phosphatidate + CTP -> diphosphate + CDP-diacylglycerol  (cytoplasm)
   Genes: KLMA_60275

1056. CDP-diacylglycerol:myo-inositol 3-phosphatidyltransferase
   myo-inositol + CDP-diacylglycerol -> H+ + 1-phosphatidyl-1D-myo-inositol + CMP  (cytoplasm)
   Genes: KLMA_50434

1057. ATP:1-Phosphatidyl-1D-myo-inositol 4-phosphotransferase
   ATP + 1-phosphatidyl-1D-myo-inositol -> H+ + ADP + 1-phosphatidyl-1D-myo-inositol 4-phosphate  (cytoplasm)
   Genes: KLMA_30155

1058. ATP:1-phosphatidyl-1D-myo-inositol-4-phosphate 5-phosphotransferase
   ATP + 1-phosphatidyl-1D-myo-inositol 4-phosphate -> H+ + ADP + 1-phosphatidyl-D-myo-inositol 4,5-bisphosphate  (cytoplasm)
   Genes: KLMA_50129

1059. Phosphatidyl-myo-inositol-4,5-bisphosphate 4-phosphohydrolase
   H2O + 1-phosphatidyl-D-myo-inositol 4,5-bisphosphate -> phosphate + 1-phosphatidyl-1D-myo-inositol 4-phosphate  (cytoplasm)
   Genes: KLMA_50389

1060. 1-Phosphatidyl-1D-myo-inositol 3,4-bisphosphate 3-phosphohydrolase
   phosphate + 1-phosphatidyl-1D-myo-inositol 4-phosphate -> H2O + 1-phosphatidyl-1D-myo-inositol 3,4-bisphosphate  (cytoplasm)
   Genes: KLMA_30028

1061. 1-Phosphatidyl-1D-myo-inositol 3,4-bisphosphate 3-phosphohydrolase
   H2O + 1-phosphatidyl-1D-myo-inositol 3,4-bisphosphate -> phosphate + 1-phosphatidyl-1D-myo-inositol 4-phosphate  (cytoplasm)
   Genes: KLMA_30028

1062. 1-Phosphatidyl-1D-myo-inositol 3,4-bisphosphate 3-phosphohydrolase
   phosphate + 1-phosphatidyl-1D-myo-inositol 4-phosphate -> H2O + 1-phosphatidyl-1D-myo-inositol 3,4-bisphosphate  (cytoplasm)
   Genes: KLMA_70102

1063. 1-Phosphatidyl-1D-myo-inositol 3,4-bisphosphate 3-phosphohydrolase
   H2O + 1-phosphatidyl-1D-myo-inositol 3,4-bisphosphate -> phosphate + 1-phosphatidyl-1D-myo-inositol 4-phosphate  (cytoplasm)
   Genes: KLMA_70102

1064. Phosphatidyl-myo-inositol-4,5-bisphosphate 4-phosphohydrolase
   H2O + 1-phosphatidyl-D-myo-inositol 4,5-bisphosphate -> phosphate + 1-phosphatidyl-1D-myo-inositol 4-phosphate  (cytoplasm)
   Genes: KLMA_60227

1065. Phosphatidyl-myo-inositol-4,5-bisphosphate 4-phosphohydrolase
   H2O + 1-phosphatidyl-D-myo-inositol 4,5-bisphosphate -> phosphate + 1-phosphatidyl-1D-myo-inositol 4-phosphate  (cytoplasm)
   Genes: KLMA_60281

1066. Phosphatidylinositol-3,4,5-trisphosphate 3-phosphohydrolase
   phosphate + 1-phosphatidyl-D-myo-inositol 4,5-bisphosphate -> H2O + phosphatidylinositol-3,4,5-trisphosphate  (cytoplasm)
   Genes: KLMA_60260

1067. Phosphatidylinositol-3,4,5-trisphosphate 3-phosphohydrolase
   H2O + phosphatidylinositol-3,4,5-trisphosphate -> phosphate + 1-phosphatidyl-D-myo-inositol 4,5-bisphosphate  (cytoplasm)
   Genes: KLMA_60260

1068. ATP:1-Phosphatidyl-1D-myo-inositol 4-phosphotransferase
   ATP + 1-phosphatidyl-1D-myo-inositol -> H+ + ADP + 1-phosphatidyl-1D-myo-inositol 4-phosphate  (cytoplasm)
   Genes: KLMA_10108

1069. ATP:1-Phosphatidyl-1D-myo-inositol 4-phosphotransferase
   ATP + 1-phosphatidyl-1D-myo-inositol -> H+ + ADP + 1-phosphatidyl-1D-myo-inositol 4-phosphate  (cytoplasm)
   Genes: KLMA_30314

1070. ATP:1-phosphatidyl-1D-myo-inositol 3-phosphotransferase
   ATP + 1-phosphatidyl-1D-myo-inositol -> H+ + ADP + 1-phosphatidyl-1D-myo-inositol 3-phosphate  (cytoplasm)
   Genes: KLMA_50575

1071. 1-Phosphatidyl-1D-myo-inositol 3-phosphate 3-phosphohydrolase
   H2O + 1-phosphatidyl-1D-myo-inositol 3-phosphate -> phosphate + 1-phosphatidyl-1D-myo-inositol  (cytoplasm)
   Genes: KLMA_30028

1072. acyl-CoA:1-acyl-sn-glycero-3-phosphoinositol O-acyltransferase
   CoA + 1-phosphatidyl-1D-myo-inositol -> acyl-CoA + 1-acylglycerophosphoinositol  (cytoplasm)
   Genes: KLMA_40179

1073. acyl-CoA:sn-glycerol-3-phosphate 1-O-acyltransferase
   acyl-CoA + glycerol 3-phosphate -> CoA + 1-acyl-sn-glycerol 3-phosphate  (cytoplasm)
   Genes: KLMA_30327

1074. acyl-CoA:1-acyl-sn-glycerol-3-phosphate 2-O-acyltransferase
   acyl-CoA + 1-acyl-sn-glycerol 3-phosphate -> CoA + phosphatidate  (cytoplasm)
   Genes: KLMA_60451

1075. 1,2-diacyl-sn-glycerol[c]+CTP[c]<=>CDP[c]+phosphatidate[c]
   H+ + phosphatidate + CDP -> 1,2-diacyl-sn-glycerol + CTP  (cytoplasm)
   Genes: KLMA_20319

1076. CTP:choline-phosphate cytidylyltransferase
   2 H+ + choline phosphate + CTP -> diphosphate + CDP-choline  (cytoplasm)
   Genes: KLMA_60090

1077. CDP-choline:1,2-diacyl-sn-glycerol cholinephosphotransferase
   1,2-diacyl-sn-glycerol + CDP-choline -> H+ + CMP + phosphatidylcholine  (cytoplasm)
   Genes: KLMA_60263

1078. Phosphatidylcholine phosphatidohydrolase
   H2O + phosphatidylcholine -> 2 H+ + phosphatidate + choline  (cytoplasm)
   Genes: KLMA_40231

1079. ATP:choline phosphotransferase
   ATP + choline -> H+ + ADP + choline phosphate  (cytoplasm)
   Genes: KLMA_50492

1080. choline[c]+NAD[c]<=>betaine aldehyde[c]+H+[c]+NADH[c]
   NAD + choline -> H+ + NADH + betaine aldehyde  (cytoplasm)
   Genes: KLMA_40102

1081. choline[c]+NAD[c]<=>betaine aldehyde[c]+H+[c]+NADH[c]
   H+ + NADH + betaine aldehyde -> NAD + choline  (cytoplasm)
   Genes: KLMA_40102

1082. choline[c]+NAD[c]<=>betaine aldehyde[c]+H+[c]+NADH[c]
   NAD + choline -> H+ + NADH + betaine aldehyde  (cytoplasm)
   Genes: KLMA_40220